Oxidative Phosphorylation in an organism or community that the file does not name
Subsystem of Skeletal Muscle ['T3(81438)'] (ACabbia/tissueModels-distance), a genome-scale metabolic model of an organism or community that the file does not name. It holds 8 reactions and 100 genes.
The model file names no subsystems; reactions are grouped by the subsystem or pathway that their identifiers have in BiGG, VMH, KEGG or MetaCyc, so a group may be only a fragment of its pathway.

1. inorganic diphosphatase (PPAm), EC 3.6.1.1
   H2O + diphosphate(3-) => H+ + 2 phosphate  (mitochondrion)
   Genes: HGNC:28883

2. thioredoxin reductase (NADPH) (TRDR), EC 1.6.4.5, 1.8.1.9
   H+ + NADPH(4-) + thioredoxin disulfide => NADP(3-) + thioredoxin  (cytoplasm)
   Genes: HGNC:12437

3. ATP synthase (four protons for one ATP) (ATPS4m), EC 3.6.3.14
   ADP(3-) [mitochondrion] + 4 H+ [mitochondrial intermembrane space] + phosphate [mitochondrion] => ATP(4-) [mitochondrion] + H2O [mitochondrion] + 3 H+ [mitochondrion]
   Genes: (HGNC:13213 and HGNC:14247 and HGNC:18799 and HGNC:8016 and HGNC:823 and HGNC:830 and HGNC:833 and HGNC:837 and HGNC:838 and HGNC:840 and HGNC:842 and HGNC:845 and HGNC:846 and HGNC:847 and HGNC:848 and HGNC:850) or (HGNC:14247 and HGNC:8016 and HGNC:823 and HGNC:830 and HGNC:833 and HGNC:837 and HGNC:838 and HGNC:840 and HGNC:841 and HGNC:845 and HGNC:846 and HGNC:847 and HGNC:848) or (HGNC:14247 and HGNC:8016 and HGNC:823 and HGNC:830 and HGNC:833 and HGNC:837 and HGNC:838 and HGNC:840 and HGNC:842 and HGNC:845 and HGNC:846 and HGNC:847 and HGNC:848) or (HGNC:14247 and HGNC:8016 and HGNC:823 and HGNC:830 and HGNC:833 and HGNC:837 and HGNC:838 and HGNC:840 and HGNC:843 and HGNC:845 and HGNC:846 and HGNC:847 and HGNC:848)

4. Complex II reaction for respiratory chain (FADH2ETC)
   FADH2(2-) + coenzyme Q10 => FAD + ubiquinol-10  (mitochondrion)
   Genes: (HGNC:3481 and HGNC:3482 and HGNC:3483) or (HGNC:3481 and HGNC:3482)

5. ubiquinol-6 cytochrome c reductase, Complex III (CYOR_u10m)
   2 ferricytochrome c [mitochondrion] + 2 H+ [mitochondrion] + ubiquinol-10 [mitochondrion] => 2 ferrocytochrome c [mitochondrion] + 4 H+ [mitochondrial intermembrane space] + coenzyme Q10 [mitochondrion]
   Genes: HGNC:12582 and HGNC:12585 and HGNC:12586 and HGNC:12587 and HGNC:12590 and HGNC:2579 and HGNC:29594 and HGNC:30862 and HGNC:30863 and HGNC:7427

6. cytochrome c oxidase, mitochondrial Complex IV (CYOOm3)
   4 ferrocytochrome c [mitochondrion] + 7.9 H+ [mitochondrion] + dioxygen [mitochondrion] => 4 ferricytochrome c [mitochondrion] + 2 H2O [mitochondrion] + 4 H+ [mitochondrial intermembrane space]
   Genes: HGNC:16232 and HGNC:2265 and HGNC:2267 and HGNC:2269 and HGNC:2277 and HGNC:2279 and HGNC:2280 and HGNC:2285 and HGNC:2287 and HGNC:2288 and HGNC:2289 and HGNC:2291 and HGNC:2292 and HGNC:2294 and HGNC:24380 and HGNC:24381 and HGNC:24382 and HGNC:7419 and HGNC:7421 and HGNC:7422

7. NADH dehydrogenase, mitochondrial (NADH2_u10m)
   5 H+ [mitochondrion] + NADH(2-) [mitochondrion] + coenzyme Q10 [mitochondrion] => 4 H+ [mitochondrial intermembrane space] + NAD(1-) [mitochondrion] + ubiquinol-10 [mitochondrion]
   Genes: (HGNC:17194 and HGNC:20371 and HGNC:20372 and HGNC:23987 and HGNC:30242 and HGNC:7455 and HGNC:7456 and HGNC:7458 and HGNC:7459 and HGNC:7460 and HGNC:7461 and HGNC:7462 and HGNC:7683 and HGNC:7684 and HGNC:7685 and HGNC:7686 and HGNC:7687 and HGNC:7688 and HGNC:7690 and HGNC:7691 and HGNC:7692 and HGNC:7693 and HGNC:7694 and HGNC:7695 and HGNC:7696 and HGNC:7697 and HGNC:7698 and HGNC:7699 and HGNC:7700 and HGNC:7701 and HGNC:7702 and HGNC:7703 and HGNC:7704 and HGNC:7705 and HGNC:7706 and HGNC:7707 and HGNC:7708 and HGNC:7710 and HGNC:7711 and HGNC:7712 and HGNC:7713 and HGNC:7714 and HGNC:7715 and HGNC:7716 and HGNC:7717 and HGNC:7719) or (HGNC:17194 and HGNC:20371 and HGNC:23987 and HGNC:30242 and HGNC:7455 and HGNC:7456 and HGNC:7458 and HGNC:7459 and HGNC:7460 and HGNC:7461 and HGNC:7462 and HGNC:7683 and HGNC:7684 and HGNC:7685 and HGNC:7686 and HGNC:7687 and HGNC:7688 and HGNC:7690 and HGNC:7691 and HGNC:7692 and HGNC:7693 and HGNC:7694 and HGNC:7695 and HGNC:7696 and HGNC:7697 and HGNC:7698 and HGNC:7699 and HGNC:7700 and HGNC:7701 and HGNC:7702 and HGNC:7703 and HGNC:7704 and HGNC:7705 and HGNC:7706 and HGNC:7707 and HGNC:7708 and HGNC:7710 and HGNC:7711 and HGNC:7712 and HGNC:7713 and HGNC:7714 and HGNC:7715 and HGNC:7716 and HGNC:7717 and HGNC:7719)

8. sn-Glycerol-3-phosphate:(acceptor) 2-oxidoreductase Glycerophospholipid metabolism EC:1.1.5.3 (r0205)
   sn-glycerol 3-phosphate(2-) + coenzyme Q10 => glycerone phosphate(2-) + ubiquinol-10  (mitochondrion)
   Genes: HGNC:4456